modelKMX_EST (edkerk/pcSecYeastSpecies): Transport (part 57 of 110)
Organism: an organism or community that the file does not name
21473 reactions and 269 genes.
The model file names no subsystems; reactions are grouped by the subsystem or pathway that their identifiers have in BiGG, VMH, KEGG or MetaCyc, so a group may be only a fragment of its pathway.

9216. KLMA 30073 mature LDSV Arf1p Sec3p Sec5p Sec6p Sec8p Sec10p Sec15p Exo70p Exo84p Sec4p Chc1p Clc1p (KLMA_30073_LDSV_sec_Arf1p_Sec3p_Sec5p_Sec6p_Sec8p_Sec10p_Sec15p_Exo70p_Exo84p_Sec4p_Chc1p_Clc1p_complex)
   H2O [cytoplasm] + GTP [cytoplasm] + KLMA 30073 mature[Golgi] [Golgi] → H+ [cytoplasm] + phosphate [cytoplasm] + GDP [cytoplasm] + KLMA_30073_folding [cell envelope]

9217. r_1318_19_complex_formation
   KLMA_30073_folding [cell envelope] → r 1318 19 complex [cytoplasm]

9218. r_1319_19_fwd_complex_formation
   KLMA_30073_folding [cell envelope] → r 1319 19 fwd complex [cytoplasm]

9219. r_1319_19_rvs_complex_formation
   KLMA_30073_folding [cell envelope] → r 1319 19 rvs complex [cytoplasm]

9220. r_1327_19_complex_formation
   KLMA_30073_folding [cell envelope] → r 1327 19 complex [cytoplasm]

9221. r_1330_19_complex_formation
   KLMA_30073_folding [cell envelope] → r 1330 19 complex [cytoplasm]

9222. r_1332_14_complex_formation
   KLMA_30073_folding [cell envelope] → r 1332 14 complex [cytoplasm]

9223. r_1340_10_complex_formation
   KLMA_30073_folding [cell envelope] → r 1340 10 complex [cytoplasm]

9224. r_1342_19_complex_formation
   KLMA_30073_folding [cell envelope] → r 1342 19 complex [cytoplasm]

9225. r_1354_19_complex_formation
   KLMA_30073_folding [cell envelope] → r 1354 19 complex [cytoplasm]

9226. r_1356_17_complex_formation
   KLMA_30073_folding [cell envelope] → r 1356 17 complex [cytoplasm]

9227. r_1357_20_complex_formation
   KLMA_30073_folding [cell envelope] → r 1357 20 complex [cytoplasm]

9228. r_1361_19_complex_formation
   KLMA_30073_folding [cell envelope] → r 1361 19 complex [cytoplasm]

9229. r_1363_20_complex_formation
   KLMA_30073_folding [cell envelope] → r 1363 20 complex [cytoplasm]

9230. r_1365_19_complex_formation
   KLMA_30073_folding [cell envelope] → r 1365 19 complex [cytoplasm]

9231. r_1367_20_complex_formation
   KLMA_30073_folding [cell envelope] → r 1367 20 complex [cytoplasm]

9232. r_1368_18_complex_formation
   KLMA_30073_folding [cell envelope] → r 1368 18 complex [cytoplasm]

9233. r_1369_19_complex_formation
   KLMA_30073_folding [cell envelope] → r 1369 19 complex [cytoplasm]

9234. r_1370_10_complex_formation
   KLMA_30073_folding [cell envelope] → r 1370 10 complex [cytoplasm]

9235. r_1371_19_complex_formation
   KLMA_30073_folding [cell envelope] → r 1371 19 complex [cytoplasm]

9236. r_1373_19_complex_formation
   KLMA_30073_folding [cell envelope] → r 1373 19 complex [cytoplasm]

9237. r_1374_19_complex_formation
   KLMA_30073_folding [cell envelope] → r 1374 19 complex [cytoplasm]

9238. r_1375_19_complex_formation
   KLMA_30073_folding [cell envelope] → r 1375 19 complex [cytoplasm]

9239. r_1377_20_complex_formation
   KLMA_30073_folding [cell envelope] → r 1377 20 complex [cytoplasm]

9240. r_1378_20_complex_formation
   KLMA_30073_folding [cell envelope] → r 1378 20 complex [cytoplasm]

9241. r_1379_19_complex_formation
   KLMA_30073_folding [cell envelope] → r 1379 19 complex [cytoplasm]

9242. r_1401_19_complex_formation
   KLMA_30073_folding [cell envelope] → r 1401 19 complex [cytoplasm]

9243. r_1402_19_complex_formation
   KLMA_30073_folding [cell envelope] → r 1402 19 complex [cytoplasm]

9244. r_1403_19_complex_formation
   KLMA_30073_folding [cell envelope] → r 1403 19 complex [cytoplasm]

9245. r_1451_9_fwd_complex_formation
   KLMA_30073_folding [cell envelope] → r 1451 9 fwd complex [cytoplasm]

9246. r_1451_9_rvs_complex_formation
   KLMA_30073_folding [cell envelope] → r 1451 9 rvs complex [cytoplasm]

9247. r_1452_13_fwd_complex_formation
   KLMA_30073_folding [cell envelope] → r 1452 13 fwd complex [cytoplasm]

9248. r_1452_13_rvs_complex_formation
   KLMA_30073_folding [cell envelope] → r 1452 13 rvs complex [cytoplasm]

9249. r_1453_15_fwd_complex_formation
   KLMA_30073_folding [cell envelope] → r 1453 15 fwd complex [cytoplasm]

9250. r_1453_15_rvs_complex_formation
   KLMA_30073_folding [cell envelope] → r 1453 15 rvs complex [cytoplasm]

9251. r_1454_4_fwd_complex_formation
   KLMA_30073_folding [cell envelope] → r 1454 4 fwd complex [cytoplasm]

9252. r_1454_4_rvs_complex_formation
   KLMA_30073_folding [cell envelope] → r 1454 4 rvs complex [cytoplasm]

9253. r_1456_4_fwd_complex_formation
   KLMA_30073_folding [cell envelope] → r 1456 4 fwd complex [cytoplasm]

9254. r_1456_4_rvs_complex_formation
   KLMA_30073_folding [cell envelope] → r 1456 4 rvs complex [cytoplasm]

9255. r_1458_15_fwd_complex_formation
   KLMA_30073_folding [cell envelope] → r 1458 15 fwd complex [cytoplasm]

9256. r_1458_15_rvs_complex_formation
   KLMA_30073_folding [cell envelope] → r 1458 15 rvs complex [cytoplasm]

9257. r_1459_16_fwd_complex_formation
   KLMA_30073_folding [cell envelope] → r 1459 16 fwd complex [cytoplasm]

9258. r_1459_16_rvs_complex_formation
   KLMA_30073_folding [cell envelope] → r 1459 16 rvs complex [cytoplasm]

9259. r_1460_17_fwd_complex_formation
   KLMA_30073_folding [cell envelope] → r 1460 17 fwd complex [cytoplasm]

9260. r_1460_17_rvs_complex_formation
   KLMA_30073_folding [cell envelope] → r 1460 17 rvs complex [cytoplasm]

9261. r_1462_7_fwd_complex_formation
   KLMA_30073_folding [cell envelope] → r 1462 7 fwd complex [cytoplasm]

9262. r_1462_7_rvs_complex_formation
   KLMA_30073_folding [cell envelope] → r 1462 7 rvs complex [cytoplasm]

9263. r_1463_7_fwd_complex_formation
   KLMA_30073_folding [cell envelope] → r 1463 7 fwd complex [cytoplasm]

9264. r_1463_7_rvs_complex_formation
   KLMA_30073_folding [cell envelope] → r 1463 7 rvs complex [cytoplasm]

9265. r_1464_17_fwd_complex_formation
   KLMA_30073_folding [cell envelope] → r 1464 17 fwd complex [cytoplasm]

9266. r_1464_17_rvs_complex_formation
   KLMA_30073_folding [cell envelope] → r 1464 17 rvs complex [cytoplasm]

9267. Importing KLMA_30089 into m (KLMA_30089_importing_m)
   KLMA 30089 peptide [cytoplasm] → KLMA 30089 peptide [mitochondrion]

9268. export KLMA_30089 subunit from m (KLMA_30089_subunit_export_m)
   KLMA 30089 subunit [mitochondrion] → KLMA 30089 subunit [cytoplasm]

9269. KLMA_30093 Signal peptidase (KLMA_30093_co_translation_TC_sec_SPC_complex)
   H2O [cytoplasm] + KLMA 30093 translocate 3 [cytoplasm] → KLMA_30093 [endoplasmic reticulum] + KLMA_30093_sp [endoplasmic reticulum]

9270. KLMA_30093_ERNG_NG_OSTC_complex ER N-glycosylation (KLMA_30093_ERNG_NG_sec_OSTC_complex)
   2 Glucose(3)Mannose(9)GlucoseNAc(2)-PP-dolichol [endoplasmic reticulum] + KLMA_30093 [endoplasmic reticulum] → 2 dolichyl phosphate[endoplasmic reticulum] + KLMA_30093_G3M9 [endoplasmic reticulum]

9271. KLMA_30093_export sp to cytosol (KLMA_30093_export_sp_to_c)
   KLMA_30093_sp [endoplasmic reticulum] → KLMA 30093 sp [cytoplasm]

9272. KLMA_30093_M9_Survaliancecplx formation of misfoled protein_Yos9p_Hrd1p_Hrd3p (KLMA_30093_ERADL_sec_Sbh1p_Sss1p_Ssh1p_Cdc48p_Ubx2p_Ufd1p_Npl4p_complex)
   8 Ubiquitin for Transfer [cytoplasm] + KLMA_30093_M9_misf_G5 [endoplasmic reticulum] → 8 Ubiquitin [cytoplasm] + KLMA 30093 M9 misf G6 [cytoplasm]

9273. KLMA 30093 M9 ERAD sec Dsk2p Rad23p Png1p Uba1p complex (KLMA_30093_ERAD7A_sec_Dsk2p_Rad23p_Png1p_Uba1p_complex)
   KLMA 30093 M9 misf G6 [cytoplasm] → 4 N-acetyl-alpha-D-glucosamine 1-phosphate [cytoplasm] + 14 D-mannose [endoplasmic reticulum] + KLMA 30093 misfolding [cytoplasm]

9274. KLMA 30093 M8 GNG G4 mature LDSV Arf1p Sec3p Sec5p Sec6p Sec8p Sec10p Sec15p Exo70p Exo84p Sec4p Chc1p Clc1p (KLMA_30093_LDSV_sec_Arf1p_Sec3p_Sec5p_Sec6p_Sec8p_Sec10p_Sec15p_Exo70p_Exo84p_Sec4p_Chc1p_Clc1p_complex)
   H2O [cytoplasm] + GTP [cytoplasm] + KLMA 30093 M8 GNG G4 mature[Golgi] [Golgi] → H+ [cytoplasm] + phosphate [cytoplasm] + GDP [cytoplasm] + KLMA_30093_folding [cell envelope]

9275. r_1311_1_fwd_complex_formation
   KLMA_30093_folding [cell envelope] → r 1311 1 fwd complex [cytoplasm]

9276. r_1311_1_rvs_complex_formation
   KLMA_30093_folding [cell envelope] → r 1311 1 rvs complex [cytoplasm]

9277. r_1312_1_fwd_complex_formation
   KLMA_30093_folding [cell envelope] → r 1312 1 fwd complex [cytoplasm]

9278. r_1312_1_rvs_complex_formation
   KLMA_30093_folding [cell envelope] → r 1312 1 rvs complex [cytoplasm]

9279. r_1313_1_fwd_complex_formation
   KLMA_30093_folding [cell envelope] → r 1313 1 fwd complex [cytoplasm]

9280. r_1313_1_rvs_complex_formation
   KLMA_30093_folding [cell envelope] → r 1313 1 rvs complex [cytoplasm]

9281. r_1315_1_fwd_complex_formation
   KLMA_30093_folding [cell envelope] → r 1315 1 fwd complex [cytoplasm]

9282. r_1315_1_rvs_complex_formation
   KLMA_30093_folding [cell envelope] → r 1315 1 rvs complex [cytoplasm]

9283. r_1316_1_fwd_complex_formation
   KLMA_30093_folding [cell envelope] → r 1316 1 fwd complex [cytoplasm]

9284. r_1316_1_rvs_complex_formation
   KLMA_30093_folding [cell envelope] → r 1316 1 rvs complex [cytoplasm]

9285. r_1317_1_fwd_complex_formation
   KLMA_30093_folding [cell envelope] → r 1317 1 fwd complex [cytoplasm]

9286. r_1317_1_rvs_complex_formation
   KLMA_30093_folding [cell envelope] → r 1317 1 rvs complex [cytoplasm]

9287. r_1347_1_fwd_complex_formation
   KLMA_30093_folding [cell envelope] → r 1347 1 fwd complex [cytoplasm]

9288. r_1347_1_rvs_complex_formation
   KLMA_30093_folding [cell envelope] → r 1347 1 rvs complex [cytoplasm]

9289. r_1400_1_fwd_complex_formation
   KLMA_30093_folding [cell envelope] → r 1400 1 fwd complex [cytoplasm]

9290. r_1400_1_rvs_complex_formation
   KLMA_30093_folding [cell envelope] → r 1400 1 rvs complex [cytoplasm]

9291. r_1405_5_fwd_complex_formation
   KLMA_30093_folding [cell envelope] → r 1405 5 fwd complex [cytoplasm]

9292. r_1405_5_rvs_complex_formation
   KLMA_30093_folding [cell envelope] → r 1405 5 rvs complex [cytoplasm]

9293. r_1406_3_fwd_complex_formation
   KLMA_30093_folding [cell envelope] → r 1406 3 fwd complex [cytoplasm]

9294. r_1406_3_rvs_complex_formation
   KLMA_30093_folding [cell envelope] → r 1406 3 rvs complex [cytoplasm]

9295. r_1407_5_fwd_complex_formation
   KLMA_30093_folding [cell envelope] → r 1407 5 fwd complex [cytoplasm]

9296. r_1407_5_rvs_complex_formation
   KLMA_30093_folding [cell envelope] → r 1407 5 rvs complex [cytoplasm]

9297. r_1408_4_fwd_complex_formation
   KLMA_30093_folding [cell envelope] → r 1408 4 fwd complex [cytoplasm]

9298. r_1408_4_rvs_complex_formation
   KLMA_30093_folding [cell envelope] → r 1408 4 rvs complex [cytoplasm]

9299. r_1409_5_fwd_complex_formation
   KLMA_30093_folding [cell envelope] → r 1409 5 fwd complex [cytoplasm]

9300. r_1409_5_rvs_complex_formation
   KLMA_30093_folding [cell envelope] → r 1409 5 rvs complex [cytoplasm]

9301. r_1410_2_fwd_complex_formation
   KLMA_30093_folding [cell envelope] → r 1410 2 fwd complex [cytoplasm]

9302. r_1410_2_rvs_complex_formation
   KLMA_30093_folding [cell envelope] → r 1410 2 rvs complex [cytoplasm]

9303. r_1411_2_fwd_complex_formation
   KLMA_30093_folding [cell envelope] → r 1411 2 fwd complex [cytoplasm]

9304. r_1411_2_rvs_complex_formation
   KLMA_30093_folding [cell envelope] → r 1411 2 rvs complex [cytoplasm]

9305. r_1412_4_fwd_complex_formation
   KLMA_30093_folding [cell envelope] → r 1412 4 fwd complex [cytoplasm]

9306. r_1412_4_rvs_complex_formation
   KLMA_30093_folding [cell envelope] → r 1412 4 rvs complex [cytoplasm]

9307. r_1413_4_fwd_complex_formation
   KLMA_30093_folding [cell envelope] → r 1413 4 fwd complex [cytoplasm]

9308. r_1413_4_rvs_complex_formation
   KLMA_30093_folding [cell envelope] → r 1413 4 rvs complex [cytoplasm]

9309. r_1416_4_fwd_complex_formation
   KLMA_30093_folding [cell envelope] → r 1416 4 fwd complex [cytoplasm]

9310. r_1416_4_rvs_complex_formation
   KLMA_30093_folding [cell envelope] → r 1416 4 rvs complex [cytoplasm]

9311. r_1418_7_fwd_complex_formation
   KLMA_30093_folding [cell envelope] → r 1418 7 fwd complex [cytoplasm]

9312. r_1418_7_rvs_complex_formation
   KLMA_30093_folding [cell envelope] → r 1418 7 rvs complex [cytoplasm]

9313. r_1419_5_fwd_complex_formation
   KLMA_30093_folding [cell envelope] → r 1419 5 fwd complex [cytoplasm]

9314. r_1419_5_rvs_complex_formation
   KLMA_30093_folding [cell envelope] → r 1419 5 rvs complex [cytoplasm]

9315. r_1423_6_fwd_complex_formation
   KLMA_30093_folding [cell envelope] → r 1423 6 fwd complex [cytoplasm]

9316. r_1423_6_rvs_complex_formation
   KLMA_30093_folding [cell envelope] → r 1423 6 rvs complex [cytoplasm]

9317. r_1424_7_fwd_complex_formation
   KLMA_30093_folding [cell envelope] → r 1424 7 fwd complex [cytoplasm]

9318. r_1424_7_rvs_complex_formation
   KLMA_30093_folding [cell envelope] → r 1424 7 rvs complex [cytoplasm]

9319. r_1425_13_fwd_complex_formation
   KLMA_30093_folding [cell envelope] → r 1425 13 fwd complex [cytoplasm]

9320. r_1425_13_rvs_complex_formation
   KLMA_30093_folding [cell envelope] → r 1425 13 rvs complex [cytoplasm]

9321. r_1428_2_fwd_complex_formation
   KLMA_30093_folding [cell envelope] → r 1428 2 fwd complex [cytoplasm]

9322. r_1428_2_rvs_complex_formation
   KLMA_30093_folding [cell envelope] → r 1428 2 rvs complex [cytoplasm]

9323. r_1429_4_fwd_complex_formation
   KLMA_30093_folding [cell envelope] → r 1429 4 fwd complex [cytoplasm]

9324. r_1429_4_rvs_complex_formation
   KLMA_30093_folding [cell envelope] → r 1429 4 rvs complex [cytoplasm]

9325. Importing KLMA_30105 into m (KLMA_30105_importing_m)
   KLMA 30105 peptide [cytoplasm] → KLMA 30105 peptide [mitochondrion]

9326. export KLMA_30105 subunit from m (KLMA_30105_subunit_export_m)
   KLMA 30105 subunit [mitochondrion] → KLMA 30105 subunit [cytoplasm]

9327. KLMA_30107 Signal peptidase (KLMA_30107_co_translation_TC_sec_SPC_complex)
   H2O [cytoplasm] + KLMA 30107 translocate 3 [cytoplasm] → KLMA_30107 [endoplasmic reticulum] + KLMA_30107_sp [endoplasmic reticulum]

9328. KLMA_30107_export sp to cytosol (KLMA_30107_export_sp_to_c)
   KLMA_30107_sp [endoplasmic reticulum] → KLMA 30107 sp [cytoplasm]

9329. KLMA 30107 GPI G6 OG M1 M9 ERADM sec Sbh1p Sss1p Ssh1p Cdc48p Ubx2p Ufd1p Npl4p complex (KLMA_30107_ERADM_sec_Sbh1p_Sss1p_Ssh1p_Cdc48p_Ubx2p_Ufd1p_Npl4p_complex)
   8 Ubiquitin for Transfer [cytoplasm] + KLMA_30107_GPI_G6_OG_M1_M9_misf_G5 [endoplasmic reticulum] → 8 Ubiquitin [cytoplasm] + KLMA 30107 GPI G6 OG M1 M9 misf G6 [cytoplasm]

9330. KLMA 30107 GPI G6 OG M1 M9 ERAD sec Dsk2p Rad23p Png1p Uba1p complex (KLMA_30107_ERAD7A_sec_Dsk2p_Rad23p_Png1p_Uba1p_complex)
   KLMA 30107 GPI G6 OG M1 M9 misf G6 [cytoplasm] → 4 N-acetyl-alpha-D-glucosamine 1-phosphate [cytoplasm] + 17 D-mannose [endoplasmic reticulum] + KLMA 30107 misfolding [cytoplasm]

9331. KLMA 30107 GPI G6 OG M1 M8 GNG G4 GOG G2 mature GLER COPI formation Arf1p Gea1p Gea2p Rer1p Erd2p Cop1p Sec26p Sec27p Sec21p Ret2p Sec28p Ret3p (KLMA_30107_GLER_COPI_formation_sec_Arf1p_Gea1p_Gea2p_Rer1p_Erd2p_Cop1p_Sec26p_Sec27p_Sec21p_Ret2p_Sec28p_Ret3p_complex)
   2 H2O [cytoplasm] + 2 GTP [cytoplasm] + KLMA 30107 GPI G6 OG M1 M8 GNG G4 GOG G2 mature[Golgi] [Golgi] → 2 H+ [cytoplasm] + 2 phosphate [cytoplasm] + 2 GDP [cytoplasm] + KLMA 30107 GPI G6 OG M1 M8 GNG G4 GOG G2 mature COPI G1 [cytoplasm]

9332. KLMA 30107 GPI G6 OG M1 M8 GNG G4 GOG G2 mature GLER COPI uncoating and fission Rer1p Ret2p Cop1p Sec27p Sec21p Bet1p (KLMA_30107_GLER_COPI_uncoating_and_fission_sec_Rer1p_Ret2p_Cop1p_Sec27p_Sec21p_Bet1p_complex)
   KLMA 30107 GPI G6 OG M1 M8 GNG G4 GOG G2 mature COPI G1 [cytoplasm] → KLMA_30107_mature [endoplasmic reticulum]

9333. KLMA_30124_Post_translation_PSTB_sec_Get1_Get2_complex
   KLMA 30124 translocate 2 [cytoplasm] → KLMA_30124 [endoplasmic reticulum]

9334. KLMA_30124_GPI_G6_Survaliancecplx formation of misfoled protein_Yos9p_Hrd1p_Hrd3p (KLMA_30124_ERADL_sec_Sbh1p_Sss1p_Ssh1p_Cdc48p_Ubx2p_Ufd1p_Npl4p_complex)
   8 Ubiquitin for Transfer [cytoplasm] + KLMA_30124_GPI_G6_misf_G5 [endoplasmic reticulum] → 8 Ubiquitin [cytoplasm] + KLMA 30124 GPI G6 misf G6 [cytoplasm]

9335. KLMA 30124 GPI G6 mature LDSV Arf1p Sec3p Sec5p Sec6p Sec8p Sec10p Sec15p Exo70p Exo84p Sec4p Chc1p Clc1p (KLMA_30124_LDSV_sec_Arf1p_Sec3p_Sec5p_Sec6p_Sec8p_Sec10p_Sec15p_Exo70p_Exo84p_Sec4p_Chc1p_Clc1p_complex)
   H2O [cytoplasm] + GTP [cytoplasm] + KLMA 30124 GPI G6 mature[Golgi] [Golgi] → H+ [cytoplasm] + phosphate [cytoplasm] + GDP [cytoplasm] + KLMA_30124_folding [cell envelope]

9336. r_0052_fwd_complex_formation
   KLMA_80408_folding [mitochondrial membrane] + KLMA_20466_folding [mitochondrial membrane] + KLMA_50550_folding [cell envelope] + KLMA_30124_folding [cell envelope] → r 0052 fwd complex [cytoplasm]

9337. r_0052_rvs_complex_formation
   KLMA_80408_folding [mitochondrial membrane] + KLMA_20466_folding [mitochondrial membrane] + KLMA_50550_folding [cell envelope] + KLMA_30124_folding [cell envelope] → r 0052 rvs complex [cytoplasm]

9338. r_0053_fwd_complex_formation
   KLMA_80408_folding [mitochondrial membrane] + KLMA_20466_folding [mitochondrial membrane] + KLMA_50550_folding [cell envelope] + KLMA_30124_folding [cell envelope] → r 0053 fwd complex [cytoplasm]

9339. r_0053_rvs_complex_formation
   KLMA_80408_folding [mitochondrial membrane] + KLMA_20466_folding [mitochondrial membrane] + KLMA_50550_folding [cell envelope] + KLMA_30124_folding [cell envelope] → r 0053 rvs complex [cytoplasm]

9340. Importing KLMA_30148 into m (KLMA_30148_importing_m)
   KLMA 30148 peptide [cytoplasm] → KLMA 30148 peptide [mitochondrion]

9341. export KLMA_30148 subunit from m (KLMA_30148_subunit_export_m)
   KLMA 30148 subunit [mitochondrion] → KLMA 30148 subunit [cytoplasm]

9342. KLMA_30152 Signal peptidase (KLMA_30152_co_translation_TC_sec_SPC_complex)
   H2O [cytoplasm] + KLMA 30152 translocate 3 [cytoplasm] → KLMA_30152 [endoplasmic reticulum] + KLMA_30152_sp [endoplasmic reticulum]

9343. KLMA_30152_ERNG_NG_OSTC_complex ER N-glycosylation (KLMA_30152_ERNG_NG_sec_OSTC_complex)
   3 Glucose(3)Mannose(9)GlucoseNAc(2)-PP-dolichol [endoplasmic reticulum] + KLMA_30152 [endoplasmic reticulum] → 3 dolichyl phosphate[endoplasmic reticulum] + KLMA_30152_G3M9 [endoplasmic reticulum]

9344. KLMA_30152_export sp to cytosol (KLMA_30152_export_sp_to_c)
   KLMA_30152_sp [endoplasmic reticulum] → KLMA 30152 sp [cytoplasm]

9345. KLMA_30152_M9_Survaliancecplx formation of misfoled protein_Yos9p_Hrd1p_Hrd3p (KLMA_30152_ERADL_sec_Sbh1p_Sss1p_Ssh1p_Cdc48p_Ubx2p_Ufd1p_Npl4p_complex)
   8 Ubiquitin for Transfer [cytoplasm] + KLMA_30152_M9_misf_G5 [endoplasmic reticulum] → 8 Ubiquitin [cytoplasm] + KLMA 30152 M9 misf G6 [cytoplasm]

9346. KLMA 30152 M9 ERAD sec Dsk2p Rad23p Png1p Uba1p complex (KLMA_30152_ERAD7A_sec_Dsk2p_Rad23p_Png1p_Uba1p_complex)
   KLMA 30152 M9 misf G6 [cytoplasm] → 6 N-acetyl-alpha-D-glucosamine 1-phosphate [cytoplasm] + 21 D-mannose [endoplasmic reticulum] + KLMA 30152 misfolding [cytoplasm]

9347. KLMA 30152 M8 GNG G4 mature HDSVI Arf1p Pep12p Swa2p Chc1p Clc1p Apl4p Apl2p Apm1p Aps1p (KLMA_30152_HDSVI_sec_Arf1p_Pep12p_Swa2p_Chc1p_Clc1p_Apl4p_Apl2p_Apm1p_Aps1p_complex)
   H2O [cytoplasm] + GTP [cytoplasm] + KLMA 30152 M8 GNG G4 mature[Golgi] [Golgi] → H+ [cytoplasm] + phosphate [cytoplasm] + GDP [cytoplasm] + KLMA_30152_M8_GNG_G4_mature [cell envelope]

9348. KLMA 30152 M8 GNG G4 mature HDSVII Vps1p Chc1p Clc1p (KLMA_30152_HDSVII_sec_Vps1p_Chc1p_Clc1p_complex)
   H2O [cytoplasm] + GTP [cytoplasm] + KLMA_30152_M8_GNG_G4_mature [cell envelope] → H+ [cytoplasm] + phosphate [cytoplasm] + GDP [cytoplasm] + KLMA 30152 folding [extracellular]

9349. r_0377_3_complex_formation
   KLMA 30152 folding [extracellular] → r 0377 3 complex [cytoplasm]

9350. r_0379_3_complex_formation
   KLMA 30152 folding [extracellular] → r 0379 3 complex [cytoplasm]

9351. r_0380_3_complex_formation
   KLMA 30152 folding [extracellular] → r 0380 3 complex [cytoplasm]

9352. r_1200_3_complex_formation
   KLMA 30152 folding [extracellular] → r 1200 3 complex [cytoplasm]

9353. KLMA_30155_Post_translation_PSTA_sec_BIP_NEFS_complex
   14 ATP [cytoplasm] + 14 H2O [cytoplasm] + KLMA 30155 translocate 3 [cytoplasm] → 14 H+ [cytoplasm] + 14 ADP [cytoplasm] + 14 phosphate [cytoplasm] + KLMA_30155 [endoplasmic reticulum]

9354. KLMA_30155_Survaliancecplx formation of misfoled protein_Yos9p_Hrd1p_Hrd3p (KLMA_30155_ERADL_sec_Sbh1p_Sss1p_Ssh1p_Cdc48p_Ubx2p_Ufd1p_Npl4p_complex)
   8 Ubiquitin for Transfer [cytoplasm] + KLMA_30155_misf_G5 [endoplasmic reticulum] → 8 Ubiquitin [cytoplasm] + KLMA 30155 misf G6 [cytoplasm]

9355. KLMA 30155 mature LDSV Arf1p Sec3p Sec5p Sec6p Sec8p Sec10p Sec15p Exo70p Exo84p Sec4p Chc1p Clc1p (KLMA_30155_LDSV_sec_Arf1p_Sec3p_Sec5p_Sec6p_Sec8p_Sec10p_Sec15p_Exo70p_Exo84p_Sec4p_Chc1p_Clc1p_complex)
   H2O [cytoplasm] + GTP [cytoplasm] + KLMA 30155 mature[Golgi] [Golgi] → H+ [cytoplasm] + phosphate [cytoplasm] + GDP [cytoplasm] + KLMA_30155_folding [cell envelope]

9356. r_0148_1_complex_formation
   KLMA_30155_folding [cell envelope] → r 0148 1 complex [cytoplasm]

9357. KLMA_30158 Signal peptidase (KLMA_30158_co_translation_TC_sec_SPC_complex)
   H2O [cytoplasm] + KLMA 30158 translocate 3 [cytoplasm] → KLMA_30158 [endoplasmic reticulum] + KLMA_30158_sp [endoplasmic reticulum]

9358. KLMA_30158_export sp to cytosol (KLMA_30158_export_sp_to_c)
   KLMA_30158_sp [endoplasmic reticulum] → KLMA 30158 sp [cytoplasm]

9359. KLMA_30158_ERADM_sec_Sbh1p_Sss1p_Ssh1p_Cdc48p_Ubx2p_Ufd1p_Npl4p_complex
   8 Ubiquitin for Transfer [cytoplasm] + KLMA_30158_misf_G5 [endoplasmic reticulum] → 8 Ubiquitin [cytoplasm] + KLMA 30158 misf G6 [cytoplasm]

9360. KLMA 30158 mature GLER COPI formation Arf1p Gea1p Gea2p Rer1p Erd2p Cop1p Sec26p Sec27p Sec21p Ret2p Sec28p Ret3p (KLMA_30158_GLER_COPI_formation_sec_Arf1p_Gea1p_Gea2p_Rer1p_Erd2p_Cop1p_Sec26p_Sec27p_Sec21p_Ret2p_Sec28p_Ret3p_complex)
   2 H2O [cytoplasm] + 2 GTP [cytoplasm] + KLMA 30158 mature[Golgi] [Golgi] → 2 H+ [cytoplasm] + 2 phosphate [cytoplasm] + 2 GDP [cytoplasm] + KLMA 30158 mature COPI G1 [cytoplasm]

9361. KLMA 30158 mature GLER COPI uncoating and fission Rer1p Ret2p Cop1p Sec27p Sec21p Bet1p (KLMA_30158_GLER_COPI_uncoating_and_fission_sec_Rer1p_Ret2p_Cop1p_Sec27p_Sec21p_Bet1p_complex)
   KLMA 30158 mature COPI G1 [cytoplasm] → KLMA_30158_mature [endoplasmic reticulum]

9362. KLMA_30158_mature_GLER3_final demand (KLMA_30158_GLER3_Final_demand)
   KLMA_30158_mature [endoplasmic reticulum] → KLMA_30158_folding [endoplasmic reticulum membrane]

9363. r_0426_complex_formation
   KLMA_30158_folding [endoplasmic reticulum membrane] → r 0426 complex [cytoplasm]

9364. KLMA_30164 Signal peptidase (KLMA_30164_co_translation_TC_sec_SPC_complex)
   H2O [cytoplasm] + KLMA 30164 translocate 3 [cytoplasm] → KLMA_30164 [endoplasmic reticulum] + KLMA_30164_sp [endoplasmic reticulum]

9365. KLMA_30164_export sp to cytosol (KLMA_30164_export_sp_to_c)
   KLMA_30164_sp [endoplasmic reticulum] → KLMA 30164 sp [cytoplasm]

9366. KLMA 30164 GPI G6 M9 ERADM sec Sbh1p Sss1p Ssh1p Cdc48p Ubx2p Ufd1p Npl4p complex (KLMA_30164_ERADM_sec_Sbh1p_Sss1p_Ssh1p_Cdc48p_Ubx2p_Ufd1p_Npl4p_complex)
   8 Ubiquitin for Transfer [cytoplasm] + KLMA_30164_GPI_G6_M9_misf_G5 [endoplasmic reticulum] → 8 Ubiquitin [cytoplasm] + KLMA 30164 GPI G6 M9 misf G6 [cytoplasm]

9367. KLMA 30164 GPI G6 M9 ERAD sec Dsk2p Rad23p Png1p Uba1p complex (KLMA_30164_ERAD7A_sec_Dsk2p_Rad23p_Png1p_Uba1p_complex)
   KLMA 30164 GPI G6 M9 misf G6 [cytoplasm] → 4 N-acetyl-alpha-D-glucosamine 1-phosphate [cytoplasm] + 14 D-mannose [endoplasmic reticulum] + KLMA 30164 misfolding [cytoplasm]

9368. KLMA 30164 GPI G6 M8 GNG G4 mature GLER COPI formation Arf1p Gea1p Gea2p Rer1p Erd2p Cop1p Sec26p Sec27p Sec21p Ret2p Sec28p Ret3p (KLMA_30164_GLER_COPI_formation_sec_Arf1p_Gea1p_Gea2p_Rer1p_Erd2p_Cop1p_Sec26p_Sec27p_Sec21p_Ret2p_Sec28p_Ret3p_complex)
   2 H2O [cytoplasm] + 2 GTP [cytoplasm] + KLMA 30164 GPI G6 M8 GNG G4 mature[Golgi] [Golgi] → 2 H+ [cytoplasm] + 2 phosphate [cytoplasm] + 2 GDP [cytoplasm] + KLMA 30164 GPI G6 M8 GNG G4 mature COPI G1 [cytoplasm]

9369. KLMA 30164 GPI G6 M8 GNG G4 mature GLER COPI uncoating and fission Rer1p Ret2p Cop1p Sec27p Sec21p Bet1p (KLMA_30164_GLER_COPI_uncoating_and_fission_sec_Rer1p_Ret2p_Cop1p_Sec27p_Sec21p_Bet1p_complex)
   KLMA 30164 GPI G6 M8 GNG G4 mature COPI G1 [cytoplasm] → KLMA_30164_mature [endoplasmic reticulum]

9370. KLMA_30164_GPI_G6_M8_GNG_G4_mature_GLER3_final demand (KLMA_30164_GLER3_Final_demand)
   KLMA_30164_mature [endoplasmic reticulum] → KLMA_30164_folding [endoplasmic reticulum membrane]

9371. r_0916_complex_formation
   KLMA_30164_folding [endoplasmic reticulum membrane] → r 0916 complex [cytoplasm]

9372. KLMA_30194_Post_translation_PSTA_sec_BIP_NEFS_complex
   23 ATP [cytoplasm] + 23 H2O [cytoplasm] + KLMA 30194 translocate 3 [cytoplasm] → 23 H+ [cytoplasm] + 23 ADP [cytoplasm] + 23 phosphate [cytoplasm] + KLMA_30194 [endoplasmic reticulum]

9373. KLMA_30194_ERNG_NG_OSTC_complex ER N-glycosylation (KLMA_30194_ERNG_NG_sec_OSTC_complex)
   6 Glucose(3)Mannose(9)GlucoseNAc(2)-PP-dolichol [endoplasmic reticulum] + KLMA_30194 [endoplasmic reticulum] → 6 dolichyl phosphate[endoplasmic reticulum] + KLMA_30194_G3M9 [endoplasmic reticulum]

9374. KLMA_30194_M9_Survaliancecplx formation of misfoled protein_Yos9p_Hrd1p_Hrd3p (KLMA_30194_ERADL_sec_Sbh1p_Sss1p_Ssh1p_Cdc48p_Ubx2p_Ufd1p_Npl4p_complex)
   8 Ubiquitin for Transfer [cytoplasm] + KLMA_30194_M9_misf_G5 [endoplasmic reticulum] → 8 Ubiquitin [cytoplasm] + KLMA 30194 M9 misf G6 [cytoplasm]

9375. KLMA 30194 M9 ERAD sec Dsk2p Rad23p Png1p Uba1p complex (KLMA_30194_ERAD7A_sec_Dsk2p_Rad23p_Png1p_Uba1p_complex)
   KLMA 30194 M9 misf G6 [cytoplasm] → 12 N-acetyl-alpha-D-glucosamine 1-phosphate [cytoplasm] + 42 D-mannose [endoplasmic reticulum] + KLMA 30194 misfolding [cytoplasm]

9376. KLMA 30194 M8 GNG G4 mature transportFromGolgiToOthercompartment (KLMA_30194_transportFromGolgiToOthercompartment)
   KLMA 30194 M8 GNG G4 mature[Golgi] [Golgi] → KLMA_30194_folding[Golgi membrane] [Golgi membrane]

9377. r_0373_2_complex_formation
   KLMA_30194_folding[Golgi membrane] [Golgi membrane] → r 0373 2 complex [cytoplasm]

9378. r_0374_2_complex_formation
   KLMA_30194_folding[Golgi membrane] [Golgi membrane] → r 0374 2 complex [cytoplasm]

9379. Importing KLMA_30196 into m (KLMA_30196_importing_m)
   KLMA 30196 peptide [cytoplasm] → KLMA 30196 peptide [mitochondrion]

9380. export KLMA_30196 subunit from m (KLMA_30196_subunit_export_m)
   KLMA 30196 subunit [mitochondrion] → KLMA 30196 subunit [cytoplasm]

9381. KLMA_30204 Signal peptidase (KLMA_30204_co_translation_TC_sec_SPC_complex)
   H2O [cytoplasm] + KLMA 30204 translocate 3 [cytoplasm] → KLMA_30204 [endoplasmic reticulum] + KLMA_30204_sp [endoplasmic reticulum]

9382. KLMA_30204_ERNG_NG_OSTC_complex ER N-glycosylation (KLMA_30204_ERNG_NG_sec_OSTC_complex)
   Glucose(3)Mannose(9)GlucoseNAc(2)-PP-dolichol [endoplasmic reticulum] + KLMA_30204 [endoplasmic reticulum] → dolichyl phosphate[endoplasmic reticulum] + KLMA_30204_G3M9 [endoplasmic reticulum]

9383. KLMA_30204_export sp to cytosol (KLMA_30204_export_sp_to_c)
   KLMA_30204_sp [endoplasmic reticulum] → KLMA 30204 sp [cytoplasm]

9384. KLMA 30204 M9 ERADM sec Sbh1p Sss1p Ssh1p Cdc48p Ubx2p Ufd1p Npl4p complex (KLMA_30204_ERADM_sec_Sbh1p_Sss1p_Ssh1p_Cdc48p_Ubx2p_Ufd1p_Npl4p_complex)
   8 Ubiquitin for Transfer [cytoplasm] + KLMA_30204_M9_misf_G5 [endoplasmic reticulum] → 8 Ubiquitin [cytoplasm] + KLMA 30204 M9 misf G6 [cytoplasm]

9385. KLMA 30204 M9 ERAD sec Dsk2p Rad23p Png1p Uba1p complex (KLMA_30204_ERAD7A_sec_Dsk2p_Rad23p_Png1p_Uba1p_complex)
   KLMA 30204 M9 misf G6 [cytoplasm] → 2 N-acetyl-alpha-D-glucosamine 1-phosphate [cytoplasm] + 7 D-mannose [endoplasmic reticulum] + KLMA 30204 misfolding [cytoplasm]

9386. KLMA 30204 M8 GNG G4 mature GLER COPI formation Arf1p Gea1p Gea2p Rer1p Erd2p Cop1p Sec26p Sec27p Sec21p Ret2p Sec28p Ret3p (KLMA_30204_GLER_COPI_formation_sec_Arf1p_Gea1p_Gea2p_Rer1p_Erd2p_Cop1p_Sec26p_Sec27p_Sec21p_Ret2p_Sec28p_Ret3p_complex)
   2 H2O [cytoplasm] + 2 GTP [cytoplasm] + KLMA 30204 M8 GNG G4 mature[Golgi] [Golgi] → 2 H+ [cytoplasm] + 2 phosphate [cytoplasm] + 2 GDP [cytoplasm] + KLMA 30204 M8 GNG G4 mature COPI G1 [cytoplasm]

9387. KLMA 30204 M8 GNG G4 mature GLER COPI uncoating and fission Rer1p Ret2p Cop1p Sec27p Sec21p Bet1p (KLMA_30204_GLER_COPI_uncoating_and_fission_sec_Rer1p_Ret2p_Cop1p_Sec27p_Sec21p_Bet1p_complex)
   KLMA 30204 M8 GNG G4 mature COPI G1 [cytoplasm] → KLMA_30204_mature [endoplasmic reticulum]

9388. KLMA_30204_M8_GNG_G4_mature_GLER3_final demand (KLMA_30204_GLER3_Final_demand)
   KLMA_30204_mature [endoplasmic reticulum] → KLMA_30204_folding [endoplasmic reticulum membrane]

9389. r_0316_complex_formation
   KLMA_30204_folding [endoplasmic reticulum membrane] → r 0316 complex [cytoplasm]

9390. KLMA_30208_Post_translation_PSTA_sec_BIP_NEFS_complex
   3 ATP [cytoplasm] + 3 H2O [cytoplasm] + KLMA 30208 translocate 3 [cytoplasm] → 3 H+ [cytoplasm] + 3 ADP [cytoplasm] + 3 phosphate [cytoplasm] + KLMA_30208 [endoplasmic reticulum]

9391. KLMA_30208_Survaliancecplx formation of misfoled protein_Yos9p_Hrd1p_Hrd3p (KLMA_30208_ERADL_sec_Sbh1p_Sss1p_Ssh1p_Cdc48p_Ubx2p_Ufd1p_Npl4p_complex)
   8 Ubiquitin for Transfer [cytoplasm] + KLMA_30208_misf_G5 [endoplasmic reticulum] → 8 Ubiquitin [cytoplasm] + KLMA 30208 misf G6 [cytoplasm]

9392. KLMA 30208 mature LDSV Arf1p Sec3p Sec5p Sec6p Sec8p Sec10p Sec15p Exo70p Exo84p Sec4p Chc1p Clc1p (KLMA_30208_LDSV_sec_Arf1p_Sec3p_Sec5p_Sec6p_Sec8p_Sec10p_Sec15p_Exo70p_Exo84p_Sec4p_Chc1p_Clc1p_complex)
   H2O [cytoplasm] + GTP [cytoplasm] + KLMA 30208 mature[Golgi] [Golgi] → H+ [cytoplasm] + phosphate [cytoplasm] + GDP [cytoplasm] + KLMA_30208_folding [cell envelope]

9393. r_1514_complex_formation
   KLMA_30208_folding [cell envelope] → r 1514 complex [cytoplasm]

9394. r_1521_complex_formation
   KLMA_30208_folding [cell envelope] → r 1521 complex [cytoplasm]

9395. r_1523_complex_formation
   KLMA_30208_folding [cell envelope] → r 1523 complex [cytoplasm]

9396. r_1525_complex_formation
   KLMA_30208_folding [cell envelope] → r 1525 complex [cytoplasm]

9397. r_1535_complex_formation
   KLMA_30208_folding [cell envelope] → r 1535 complex [cytoplasm]

9398. r_1539_complex_formation
   KLMA_30208_folding [cell envelope] → r 1539 complex [cytoplasm]

9399. r_1543_complex_formation
   KLMA_30208_folding [cell envelope] → r 1543 complex [cytoplasm]

9400. r_1546_complex_formation
   KLMA_30208_folding [cell envelope] → r 1546 complex [cytoplasm]

9401. r_1555_complex_formation
   KLMA_30208_folding [cell envelope] → r 1555 complex [cytoplasm]

9402. r_1572_complex_formation
   KLMA_30208_folding [cell envelope] → r 1572 complex [cytoplasm]

9403. r_1579_complex_formation
   KLMA_30208_folding [cell envelope] → r 1579 complex [cytoplasm]

9404. r_1583_complex_formation
   KLMA_30208_folding [cell envelope] → r 1583 complex [cytoplasm]

9405. r_1603_complex_formation
   KLMA_30208_folding [cell envelope] → r 1603 complex [cytoplasm]

9406. r_1609_complex_formation
   KLMA_30208_folding [cell envelope] → r 1609 complex [cytoplasm]

9407. r_1620_complex_formation
   KLMA_30208_folding [cell envelope] → r 1620 complex [cytoplasm]

9408. r_1629_complex_formation
   KLMA_30208_folding [cell envelope] → r 1629 complex [cytoplasm]

9409. r_1641_complex_formation
   KLMA_30208_folding [cell envelope] → r 1641 complex [cytoplasm]

9410. r_1648_complex_formation
   KLMA_30208_folding [cell envelope] → r 1648 complex [cytoplasm]

9411. r_1650_complex_formation
   KLMA_30208_folding [cell envelope] → r 1650 complex [cytoplasm]

9412. r_1655_complex_formation
   KLMA_30208_folding [cell envelope] → r 1655 complex [cytoplasm]

9413. r_1670_complex_formation
   KLMA_30208_folding [cell envelope] → r 1670 complex [cytoplasm]

9414. r_1679_complex_formation
   KLMA_30208_folding [cell envelope] → r 1679 complex [cytoplasm]

9415. r_1704_complex_formation
   KLMA_30208_folding [cell envelope] → r 1704 complex [cytoplasm]

9416. r_1711_complex_formation
   KLMA_30208_folding [cell envelope] → r 1711 complex [cytoplasm]

9417. KLMA_30221 Signal peptidase (KLMA_30221_co_translation_TC_sec_SPC_complex)
   H2O [cytoplasm] + KLMA 30221 translocate 3 [cytoplasm] → KLMA_30221 [endoplasmic reticulum] + KLMA_30221_sp [endoplasmic reticulum]

9418. KLMA_30221_export sp to cytosol (KLMA_30221_export_sp_to_c)
   KLMA_30221_sp [endoplasmic reticulum] → KLMA 30221 sp [cytoplasm]

9419. KLMA_30221_ERADM_sec_Sbh1p_Sss1p_Ssh1p_Cdc48p_Ubx2p_Ufd1p_Npl4p_complex
   8 Ubiquitin for Transfer [cytoplasm] + KLMA_30221_misf_G5 [endoplasmic reticulum] → 8 Ubiquitin [cytoplasm] + KLMA 30221 misf G6 [cytoplasm]

9420. KLMA 30221 mature GLER COPI formation Arf1p Gea1p Gea2p Rer1p Erd2p Cop1p Sec26p Sec27p Sec21p Ret2p Sec28p Ret3p (KLMA_30221_GLER_COPI_formation_sec_Arf1p_Gea1p_Gea2p_Rer1p_Erd2p_Cop1p_Sec26p_Sec27p_Sec21p_Ret2p_Sec28p_Ret3p_complex)
   2 H2O [cytoplasm] + 2 GTP [cytoplasm] + KLMA 30221 mature[Golgi] [Golgi] → 2 H+ [cytoplasm] + 2 phosphate [cytoplasm] + 2 GDP [cytoplasm] + KLMA 30221 mature COPI G1 [cytoplasm]

9421. KLMA 30221 mature GLER COPI uncoating and fission Rer1p Ret2p Cop1p Sec27p Sec21p Bet1p (KLMA_30221_GLER_COPI_uncoating_and_fission_sec_Rer1p_Ret2p_Cop1p_Sec27p_Sec21p_Bet1p_complex)
   KLMA 30221 mature COPI G1 [cytoplasm] → KLMA_30221_mature [endoplasmic reticulum]

9422. Importing KLMA_30224 into n (KLMA_30224_importing_n)
   KLMA 30224 peptide [cytoplasm] → KLMA 30224 peptide [nucleus]

9423. export KLMA_30224 subunit from n (KLMA_30224_subunit_export_n)
   KLMA 30224 subunit [nucleus] → KLMA 30224 subunit [cytoplasm]

9424. KLMA_30233 Signal peptidase (KLMA_30233_co_translation_TC_sec_SPC_complex)
   H2O [cytoplasm] + KLMA 30233 translocate 3 [cytoplasm] → KLMA_30233 [endoplasmic reticulum] + KLMA_30233_sp [endoplasmic reticulum]

9425. KLMA_30233_ERNG_NG_OSTC_complex ER N-glycosylation (KLMA_30233_ERNG_NG_sec_OSTC_complex)
   3 Glucose(3)Mannose(9)GlucoseNAc(2)-PP-dolichol [endoplasmic reticulum] + KLMA_30233 [endoplasmic reticulum] → 3 dolichyl phosphate[endoplasmic reticulum] + KLMA_30233_G3M9 [endoplasmic reticulum]

9426. KLMA_30233_export sp to cytosol (KLMA_30233_export_sp_to_c)
   KLMA_30233_sp [endoplasmic reticulum] → KLMA 30233 sp [cytoplasm]

9427. KLMA 30233 M9 ERADM sec Sbh1p Sss1p Ssh1p Cdc48p Ubx2p Ufd1p Npl4p complex (KLMA_30233_ERADM_sec_Sbh1p_Sss1p_Ssh1p_Cdc48p_Ubx2p_Ufd1p_Npl4p_complex)
   8 Ubiquitin for Transfer [cytoplasm] + KLMA_30233_M9_misf_G5 [endoplasmic reticulum] → 8 Ubiquitin [cytoplasm] + KLMA 30233 M9 misf G6 [cytoplasm]

9428. KLMA 30233 M9 ERAD sec Dsk2p Rad23p Png1p Uba1p complex (KLMA_30233_ERAD7A_sec_Dsk2p_Rad23p_Png1p_Uba1p_complex)
   KLMA 30233 M9 misf G6 [cytoplasm] → 6 N-acetyl-alpha-D-glucosamine 1-phosphate [cytoplasm] + 21 D-mannose [endoplasmic reticulum] + KLMA 30233 misfolding [cytoplasm]

9429. KLMA 30233 M8 GNG G4 mature GLER COPI formation Arf1p Gea1p Gea2p Rer1p Erd2p Cop1p Sec26p Sec27p Sec21p Ret2p Sec28p Ret3p (KLMA_30233_GLER_COPI_formation_sec_Arf1p_Gea1p_Gea2p_Rer1p_Erd2p_Cop1p_Sec26p_Sec27p_Sec21p_Ret2p_Sec28p_Ret3p_complex)
   2 H2O [cytoplasm] + 2 GTP [cytoplasm] + KLMA 30233 M8 GNG G4 mature[Golgi] [Golgi] → 2 H+ [cytoplasm] + 2 phosphate [cytoplasm] + 2 GDP [cytoplasm] + KLMA 30233 M8 GNG G4 mature COPI G1 [cytoplasm]

9430. KLMA 30233 M8 GNG G4 mature GLER COPI uncoating and fission Rer1p Ret2p Cop1p Sec27p Sec21p Bet1p (KLMA_30233_GLER_COPI_uncoating_and_fission_sec_Rer1p_Ret2p_Cop1p_Sec27p_Sec21p_Bet1p_complex)
   KLMA 30233 M8 GNG G4 mature COPI G1 [cytoplasm] → KLMA_30233_mature [endoplasmic reticulum]

9431. KLMA_30233_M8_GNG_G4_mature_GLER3_final demand (KLMA_30233_GLER3_Final_demand)
   KLMA_30233_mature [endoplasmic reticulum] → KLMA_30233_folding [endoplasmic reticulum membrane]

9432. r_0908_2_fwd_complex_formation
   KLMA_30233_folding [endoplasmic reticulum membrane] → r 0908 2 fwd complex [cytoplasm]

9433. r_0908_2_rvs_complex_formation
   KLMA_30233_folding [endoplasmic reticulum membrane] → r 0908 2 rvs complex [cytoplasm]

9434. KLMA_30234 Signal peptidase (KLMA_30234_co_translation_TC_sec_SPC_complex)
   H2O [cytoplasm] + KLMA 30234 translocate 3 [cytoplasm] → KLMA_30234 [endoplasmic reticulum] + KLMA_30234_sp [endoplasmic reticulum]

9435. KLMA_30234_export sp to cytosol (KLMA_30234_export_sp_to_c)
   KLMA_30234_sp [endoplasmic reticulum] → KLMA 30234 sp [cytoplasm]

9436. KLMA_30234_GPI_G6_M9_Survaliancecplx formation of misfoled protein_Yos9p_Hrd1p_Hrd3p (KLMA_30234_ERADL_sec_Sbh1p_Sss1p_Ssh1p_Cdc48p_Ubx2p_Ufd1p_Npl4p_complex)
   8 Ubiquitin for Transfer [cytoplasm] + KLMA_30234_GPI_G6_M9_misf_G5 [endoplasmic reticulum] → 8 Ubiquitin [cytoplasm] + KLMA 30234 GPI G6 M9 misf G6 [cytoplasm]

9437. KLMA 30234 GPI G6 M9 ERAD sec Dsk2p Rad23p Png1p Uba1p complex (KLMA_30234_ERAD7A_sec_Dsk2p_Rad23p_Png1p_Uba1p_complex)
   KLMA 30234 GPI G6 M9 misf G6 [cytoplasm] → 2 N-acetyl-alpha-D-glucosamine 1-phosphate [cytoplasm] + 7 D-mannose [endoplasmic reticulum] + KLMA 30234 misfolding [cytoplasm]

9438. KLMA 30234 GPI G6 M8 GNG G4 mature LDSV Arf1p Sec3p Sec5p Sec6p Sec8p Sec10p Sec15p Exo70p Exo84p Sec4p Chc1p Clc1p (KLMA_30234_LDSV_sec_Arf1p_Sec3p_Sec5p_Sec6p_Sec8p_Sec10p_Sec15p_Exo70p_Exo84p_Sec4p_Chc1p_Clc1p_complex)
   H2O [cytoplasm] + GTP [cytoplasm] + KLMA 30234 GPI G6 M8 GNG G4 mature[Golgi] [Golgi] → H+ [cytoplasm] + phosphate [cytoplasm] + GDP [cytoplasm] + KLMA_30234_folding [cell envelope]

9439. r_1531_fwd_complex_formation
   KLMA_30234_folding [cell envelope] → r 1531 fwd complex [cytoplasm]

9440. r_1531_rvs_complex_formation
   KLMA_30234_folding [cell envelope] → r 1531 rvs complex [cytoplasm]

9441. r_1532_fwd_complex_formation
   KLMA_30234_folding [cell envelope] → r 1532 fwd complex [cytoplasm]

9442. r_1532_rvs_complex_formation
   KLMA_30234_folding [cell envelope] → r 1532 rvs complex [cytoplasm]

9443. r_1533_fwd_complex_formation
   KLMA_30234_folding [cell envelope] → r 1533 fwd complex [cytoplasm]

9444. r_1533_rvs_complex_formation
   KLMA_30234_folding [cell envelope] → r 1533 rvs complex [cytoplasm]

9445. r_1534_fwd_complex_formation
   KLMA_30234_folding [cell envelope] → r 1534 fwd complex [cytoplasm]